AGORA2 Escherichia coli 99 0672: Transport, periplasmatic (part 2 of 6)
Organism: Escherichia coli 99 0672
1139 reactions.

176. L-alanyl-L-aspartate transport via ABC system, periplasmatic (ALAASPabcpp)
   L-alanyl-L-aspartate [periplasm] + ATP [cytosol] + H2O [cytosol] → ADP [cytosol] + L-alanyl-L-aspartate [cytosol] + H+ [cytosol] + phosphate [cytosol]

177. L-alanyl-L-glutamine diffusion extracellular to periplasm (ALAGLNtex)
   L-alanyl-L-glutamine [extracellular space] ⇌ L-alanyl-L-glutamine [periplasm]

178. L-alanyl-L-glutamine transport via ABC system, periplasmatic (ALAGLNabcpp)
   L-alanyl-L-glutamine [periplasm] + ATP [cytosol] + H2O [cytosol] → ADP [cytosol] + L-alanyl-L-glutamine [cytosol] + H+ [cytosol] + phosphate [cytosol]

179. L-alanyl-L-glutamate diffusion extracellular to periplasm (ALAGLUtex)
   L-alanyl-L-glutamate [extracellular space] ⇌ L-alanyl-L-glutamate [periplasm]

180. L-alanyl-L-glutamate transport via ABC system, periplasmatic (ALAGLUabcpp)
   L-alanyl-L-glutamate [periplasm] + ATP [cytosol] + H2O [cytosol] → ADP [cytosol] + L-alanyl-L-glutamate [cytosol] + H+ [cytosol] + phosphate [cytosol]

181. L-alanylglycine diffusion extracellular to periplasm (ALAGLYtex)
   L-alanylglycine [extracellular space] ⇌ L-alanylglycine [periplasm]

182. L-alanylglycine transport via ABC system, periplasmatic (ALAGLYabcpp)
   L-alanylglycine [periplasm] + ATP [cytosol] + H2O [cytosol] → ADP [cytosol] + L-alanylglycine [cytosol] + H+ [cytosol] + phosphate [cytosol]

183. L-alanyl-L-histidine diffusion extracellular to periplasm (ALAHIStex)
   L-alanyl-L-histidine [extracellular space] ⇌ L-alanyl-L-histidine [periplasm]

184. L-alanyl-L-histidine transport via ABC system, periplasmatic (ALAHISabcpp)
   L-alanyl-L-histidine [periplasm] + ATP [cytosol] + H2O [cytosol] → ADP [cytosol] + L-alanyl-L-histidine [cytosol] + H+ [cytosol] + phosphate [cytosol]

185. L-alanyl-L-leucine diffusion extracellular to periplasm (ALALEUtex)
   L-alanyl-L-leucine [extracellular space] ⇌ L-alanyl-L-leucine [periplasm]

186. L-alanyl-L-leucine transport via ABC system, periplasmatic (ALALEUabcpp)
   L-alanyl-L-leucine [periplasm] + ATP [cytosol] + H2O [cytosol] → ADP [cytosol] + L-alanyl-L-leucine [cytosol] + H+ [cytosol] + phosphate [cytosol]

187. L-alanyl-L-threonine diffusion extracellular to periplasm (ALATHRtex)
   L-alanyl-L-threonine [extracellular space] ⇌ L-alanyl-L-threonine [periplasm]

188. L-alanyl-L-threonine transport via ABC system, periplasmatic (ALATHRabcpp)
   L-alanyl-L-threonine [periplasm] + ATP [cytosol] + H2O [cytosol] → ADP [cytosol] + L-alanyl-L-threonine [cytosol] + H+ [cytosol] + phosphate [cytosol]

189. D-alanine diffusion extracellular to periplasm (ALA_Dtex)
   D-alanine [extracellular space] ⇌ D-alanine [periplasm]

190. D-Alanine Transport via Proton Symport, periplasmatic (DALAt2rpp)
   D-alanine [periplasm] + H+ [periplasm] ⇌ D-alanine [cytosol] + H+ [cytosol]

191. L-alanine diffusion extracellular to periplasm (ALA_Ltex)
   L-alanine [extracellular space] ⇌ L-alanine [periplasm]

192. Transport of Alanine via Pat4, periplasmatic (ALAPAT4tepp)
   L-alanine [periplasm] ⇌ L-alanine [cytosol]

193. L-alanine transport in via proton symport, periplasmatic (ALAt2pp)
   L-alanine [periplasm] + H+ [periplasm] → L-alanine [cytosol] + H+ [cytosol]

194. Allantoin diffusion extracellular to periplasm (ALLTNtex)
   Allantoin [extracellular space] ⇌ Allantoin [periplasm]

195. Allatoin transport in via proton symport, periplasmatic (ALLTNt2rpp)
   Allantoin [periplasm] + H+ [periplasm] ⇌ Allantoin [cytosol] + H+ [cytosol]

196. 4-Hydroxyalprazolam Glucuronide diffusion extracellular to periplasm (ALPZ_4OH_GLCtex)
   4-Hydroxyalprazolam Glucuronide [extracellular space] ⇌ 4-Hydroxyalprazolam Glucuronide [periplasm]

197. Glucuronate transport in via proton symport 4-Hydroxyalprazolam Glucuronide, periplasmatic (ALPZ_4OH_GLCt2pp)
   4-Hydroxyalprazolam Glucuronide [periplasm] + H+ [periplasm] → 4-Hydroxyalprazolam Glucuronide [cytosol] + H+ [cytosol]

198. beta-glucuronidase reaction product export 4-Hydroxyalprazolam, periplasmatic (ALPZ_4OHtepp)
   4-Hydroxyalprazolam [cytosol] → 4-Hydroxyalprazolam [periplasm]

199. 4-Hydroxyalprazolam diffusion extracellular to periplasm (ALPZ_4OHtex)
   4-Hydroxyalprazolam [extracellular space] ⇌ 4-Hydroxyalprazolam [periplasm]

200. Alpha-Hydroxyalprazolam Glucuronide diffusion extracellular to periplasm (ALPZ_AOH_GLCtex)
   Alpha-Hydroxyalprazolam Glucuronide [extracellular space] ⇌ Alpha-Hydroxyalprazolam Glucuronide [periplasm]

201. Glucuronate transport in via proton symport Alpha-Hydroxyalprazolam Glucuronide, periplasmatic (ALPZ_AOH_GLCt2pp)
   Alpha-Hydroxyalprazolam Glucuronide [periplasm] + H+ [periplasm] → Alpha-Hydroxyalprazolam Glucuronide [cytosol] + H+ [cytosol]

202. beta-glucuronidase reaction product export Alpha-Hydroxyalprazolam, periplasmatic (ALPZ_AOHtepp)
   Alpha-Hydroxyalprazolam [cytosol] → Alpha-Hydroxyalprazolam [periplasm]

203. Alpha-Hydroxyalprazolam diffusion extracellular to periplasm (ALPZ_AOHtex)
   Alpha-Hydroxyalprazolam [extracellular space] ⇌ Alpha-Hydroxyalprazolam [periplasm]

204. Desmethylalfentanil Glucuronide (AM14 Glucuronide) diffusion extracellular to periplasm (AM14_GLCtex)
   Desmethylalfentanil Glucuronide (AM14 Glucuronide) [extracellular space] ⇌ Desmethylalfentanil Glucuronide (AM14 Glucuronide) [periplasm]

205. Glucuronate transport in via proton symport Desmethylalfentanil Glucuronide (AM14 Glucuronide), periplasmatic (AM14_GLCt2pp)
   Desmethylalfentanil Glucuronide (AM14 Glucuronide) [periplasm] + H+ [periplasm] → Desmethylalfentanil Glucuronide (AM14 Glucuronide) [cytosol] + H+ [cytosol]

206. beta-glucuronidase reaction product export Desmethylalfentanil (AM14), periplasmatic (AM14tepp)
   Desmethylalfentanil (AM14) [cytosol] → Desmethylalfentanil (AM14) [periplasm]

207. Desmethylalfentanil (AM14) diffusion extracellular to periplasm (AM14tex)
   Desmethylalfentanil (AM14) [extracellular space] ⇌ Desmethylalfentanil (AM14) [periplasm]

208. beta-glucuronidase reaction product export AM1c (cyclosporine), periplasmatic (AM1CCStepp)
   AM1c (cyclosporine) [cytosol] → AM1c (cyclosporine) [periplasm]

209. AM1c (cyclosporine) diffusion extracellular to periplasm (AM1CCStex)
   AM1c (cyclosporine) [extracellular space] ⇌ AM1c (cyclosporine) [periplasm]

210. AM1c-glucuronide (cyclosporine) diffusion extracellular to periplasm (AM1CGLCtex)
   AM1c-glucuronide (cyclosporine) [extracellular space] ⇌ AM1c-glucuronide (cyclosporine) [periplasm]

211. Glucuronate transport in via proton symport AM1c-glucuronide (cyclosporine), periplasmatic (AM1CGLCt2pp)
   AM1c-glucuronide (cyclosporine) [periplasm] + H+ [periplasm] → AM1c-glucuronide (cyclosporine) [cytosol] + H+ [cytosol]

212. N-(4-Hydroxyphenyl)Propanamide Glucuronide (AM5 Glucuronide) diffusion extracellular to periplasm (AM5_GLCtex)
   N-(4-Hydroxyphenyl)Propanamide Glucuronide (AM5 Glucuronide) [extracellular space] ⇌ N-(4-Hydroxyphenyl)Propanamide Glucuronide (AM5 Glucuronide) [periplasm]

213. Glucuronate transport in via proton symport N-(4-Hydroxyphenyl)Propanamide Glucuronide (AM5 Glucuronide), periplasmatic (AM5_GLCt2pp)
   N-(4-Hydroxyphenyl)Propanamide Glucuronide (AM5 Glucuronide) [periplasm] + H+ [periplasm] → N-(4-Hydroxyphenyl)Propanamide Glucuronide (AM5 Glucuronide) [cytosol] + H+ [cytosol]

214. beta-glucuronidase reaction product export N-(4-Hydroxyphenyl)Propanamide (AM5), periplasmatic (AM5tepp)
   N-(4-Hydroxyphenyl)Propanamide (AM5) [cytosol] → N-(4-Hydroxyphenyl)Propanamide (AM5) [periplasm]

215. N-(4-Hydroxyphenyl)Propanamide (AM5) diffusion extracellular to periplasm (AM5tex)
   N-(4-Hydroxyphenyl)Propanamide (AM5) [extracellular space] ⇌ N-(4-Hydroxyphenyl)Propanamide (AM5) [periplasm]

216. Desmethylnoralfentanil Glucuronide (AM6 Glucuronide) diffusion extracellular to periplasm (AM6_GLCtex)
   Desmethylnoralfentanil Glucuronide (AM6 Glucuronide) [extracellular space] ⇌ Desmethylnoralfentanil Glucuronide (AM6 Glucuronide) [periplasm]

217. Glucuronate transport in via proton symport Desmethylnoralfentanil Glucuronide (AM6 Glucuronide), periplasmatic (AM6_GLCt2pp)
   Desmethylnoralfentanil Glucuronide (AM6 Glucuronide) [periplasm] + H+ [periplasm] → Desmethylnoralfentanil Glucuronide (AM6 Glucuronide) [cytosol] + H+ [cytosol]

218. beta-glucuronidase reaction product export Desmethylnoralfentanil (AM6), periplasmatic (AM6tepp)
   Desmethylnoralfentanil (AM6) [cytosol] → Desmethylnoralfentanil (AM6) [periplasm]

219. Desmethylnoralfentanil (AM6) diffusion extracellular to periplasm (AM6tex)
   Desmethylnoralfentanil (AM6) [extracellular space] ⇌ Desmethylnoralfentanil (AM6) [periplasm]

220. Carboxylamiodarone Glucuronide (M19) diffusion extracellular to periplasm (AMIO_C_GLCtex)
   Carboxylamiodarone Glucuronide (M19) [extracellular space] ⇌ Carboxylamiodarone Glucuronide (M19) [periplasm]

221. Glucuronate transport in via proton symport Carboxylamiodarone Glucuronide (M19), periplasmatic (AMIO_C_GLCt2pp)
   Carboxylamiodarone Glucuronide (M19) [periplasm] + H+ [periplasm] → Carboxylamiodarone Glucuronide (M19) [cytosol] + H+ [cytosol]

222. beta-glucuronidase reaction product export Carboxylamiodarone (M12), periplasmatic (AMIO_Ctepp)
   Carboxylamiodarone (M12) [cytosol] → Carboxylamiodarone (M12) [periplasm]

223. Carboxylamiodarone (M12) diffusion extracellular to periplasm (AMIO_Ctex)
   Carboxylamiodarone (M12) [extracellular space] ⇌ Carboxylamiodarone (M12) [periplasm]

224. Amiodarone Glucuronide (M16) diffusion extracellular to periplasm (AMIO_GLCtex)
   Amiodarone Glucuronide (M16) [extracellular space] ⇌ Amiodarone Glucuronide (M16) [periplasm]

225. Glucuronate transport in via proton symport Amiodarone Glucuronide (M16), periplasmatic (AMIO_GLCt2pp)
   Amiodarone Glucuronide (M16) [periplasm] + H+ [periplasm] → Amiodarone Glucuronide (M16) [cytosol] + H+ [cytosol]

226. beta-glucuronidase reaction product export Amiodarone, periplasmatic (AMIOtepp)
   Amiodarone [cytosol] → Amiodarone [periplasm]

227. Amiodarone diffusion extracellular to periplasm (AMIOtex)
   Amiodarone [extracellular space] ⇌ Amiodarone [periplasm]

228. Amantadine M6 Glucuronide diffusion extracellular to periplasm (AMNTD_M6_GLCtex)
   Amantadine M6 Glucuronide [extracellular space] ⇌ Amantadine M6 Glucuronide [periplasm]

229. Glucuronate transport in via proton symport Amantadine M6 Glucuronide, periplasmatic (AMNTD_M6_GLCt2pp)
   Amantadine M6 Glucuronide [periplasm] + H+ [periplasm] → Amantadine M6 Glucuronide [cytosol] + H+ [cytosol]

230. beta-glucuronidase reaction product export Oxidation Product Of M3 M6, periplasmatic (AMNTD_M6tepp)
   Oxidation Product Of M3 M6 [cytosol] → Oxidation Product Of M3 M6 [periplasm]

231. Oxidation Product Of M3 M6 diffusion extracellular to periplasm (AMNTD_M6tex)
   Oxidation Product Of M3 M6 [extracellular space] ⇌ Oxidation Product Of M3 M6 [periplasm]

232. 4-Aminobenzoylglycine Glucuronide diffusion extracellular to periplasm (AMN_B_GLY_GLCtex)
   4-Aminobenzoylglycine Glucuronide [extracellular space] ⇌ 4-Aminobenzoylglycine Glucuronide [periplasm]

233. Glucuronate transport in via proton symport 4-Aminobenzoylglycine Glucuronide, periplasmatic (AMN_B_GLY_GLCt2pp)
   4-Aminobenzoylglycine Glucuronide [periplasm] + H+ [periplasm] → 4-Aminobenzoylglycine Glucuronide [cytosol] + H+ [cytosol]

234. beta-glucuronidase reaction product export 4-Aminobenzoylglycine, periplasmatic (AMN_B_GLYtepp)
   4-Aminobenzoylglycine [cytosol] → 4-Aminobenzoylglycine [periplasm]

235. 4-Aminobenzoylglycine diffusion extracellular to periplasm (AMN_B_GLYtex)
   4-Aminobenzoylglycine [extracellular space] ⇌ 4-Aminobenzoylglycine [periplasm]

236. 7-Amino Nitrozepam diffusion extracellular to periplasm (ANZPtex)
   7-Amino Nitrozepam [extracellular space] ⇌ 7-Amino Nitrozepam [periplasm]

237. L-arabinose diffusion extracellular to periplasm (ARAB_Ltex)
   L-arabinose [extracellular space] ⇌ L-arabinose [periplasm]

238. L-arabinose transport via ABC system, periplasmatic (ARBabcpp), EC 3.6.3.17
   L-arabinose [periplasm] + ATP [cytosol] + H2O [cytosol] → ADP [cytosol] + L-arabinose [cytosol] + H+ [cytosol] + phosphate [cytosol]

239. L-arabinose transport via proton symport, periplasmatic (ARBt2rpp)
   L-arabinose [periplasm] + H+ [periplasm] ⇌ L-arabinose [cytosol] + H+ [cytosol]

240. Arbutin diffusion extracellular to periplasm (ARBTtex)
   Arbutin [extracellular space] ⇌ Arbutin [periplasm]

241. arbutin transport via PEP:Pyr PTS, periplasmatic (ARBTptspp)
   Arbutin [periplasm] + Phosphoenolpyruvate [cytosol] → Arbutin 6-phosphate [cytosol] + Pyruvate [cytosol]

242. L-arginine diffusion extracellular to periplasm (ARG_Ltex)
   L-arginine [extracellular space] ⇌ L-arginine [periplasm]

243. Y+Lat2 Utilized Transport, periplasmatic (r1667pp)
   L-arginine [periplasm] + Ornithine [cytosol] ⇌ L-arginine [cytosol] + Ornithine [periplasm]

244. ornithine transport via ABC system, periplasmatic (ORNabcpp), EC 3.6.3.21
   ATP [cytosol] + H2O [cytosol] + Ornithine [periplasm] → ADP [cytosol] + H+ [cytosol] + Ornithine [cytosol] + phosphate [cytosol]

245. putrescine/ornithine antiporter, periplasmatic (PTRCORNt7pp)
   Ornithine [cytosol] + Putrescine [periplasm] ⇌ Ornithine [periplasm] + Putrescine [cytosol]

246. Ornithine diffusion extracellular to periplasm (ORNtex)
   Ornithine [extracellular space] ⇌ Ornithine [periplasm]

247. putrescine excretion (cytosol to extracellular), periplasmatic (PTRCtex2pp)
   Putrescine [cytosol] → Putrescine [periplasm]

248. Putrescine-ABC transport, periplasmatic (PTRCabcpp), EC 3.6.3.31
   ATP [cytosol] + H2O [cytosol] + Putrescine [periplasm] → ADP [cytosol] + H+ [cytosol] + phosphate [cytosol] + Putrescine [cytosol]

249. putrescine transport in via proton symport, periplasmatic (PTRCt2pp)
   H+ [periplasm] + Putrescine [periplasm] → H+ [cytosol] + Putrescine [cytosol]

250. Putrescine diffusion extracellular to periplasm (PTRCtex)
   Putrescine [extracellular space] ⇌ Putrescine [periplasm]

251. L-asparagine diffusion extracellular to periplasm (ASN_Ltex)
   L-asparagine [extracellular space] ⇌ L-asparagine [periplasm]

252. L-asparagine reversible transport via proton symport, periplasmatic (ASNt2rpp)
   L-asparagine [periplasm] + H+ [periplasm] ⇌ L-asparagine [cytosol] + H+ [cytosol]

253. arsenite diffusion extracellular to periplasm (ASO3tex)
   arsenite [extracellular space] ⇌ arsenite [periplasm]

254. arsenite transport via diffusion, periplasmatic (ASO3tpp)
   arsenite [periplasm] ⇌ arsenite [cytosol]

255. arsenate diffusion extracellular to periplasm (ASO4tex)
   arsenate [extracellular space] ⇌ arsenate [periplasm]

256. Arsenate transport via permease, periplasmatic (ASO4tpp)
   arsenate [periplasm] ⇌ arsenate [cytosol]

257. L-aspartate diffusion extracellular to periplasm (ASP_Ltex)
   L-aspartate [extracellular space] ⇌ L-aspartate [periplasm]

258. L-aspartate transport via ABC system, periplasmatic (ASPabcpp), EC 3.6.3.21
   L-aspartate [periplasm] + ATP [cytosol] + H2O [cytosol] → ADP [cytosol] + L-aspartate [cytosol] + H+ [cytosol] + phosphate [cytosol]

259. Aspartate transport via proton symport (2 H) irreversible, periplasmatic (ASPt2_2ipp)
   L-aspartate [periplasm] + 2 H+ [periplasm] → L-aspartate [cytosol] + 2 H+ [cytosol]

260. L-asparate transport via proton symport (3 H), periplasmatic (ASPt2_3pp)
   L-aspartate [periplasm] + 3 H+ [periplasm] → L-aspartate [cytosol] + 3 H+ [cytosol]

261. beta-glucuronidase reaction product export atorvastatin-acid, periplasmatic (ATVACIDtepp)
   atorvastatin-acid [cytosol] → atorvastatin-acid [periplasm]

262. atorvastatin-acid diffusion extracellular to periplasm (ATVACIDtex)
   atorvastatin-acid [extracellular space] ⇌ atorvastatin-acid [periplasm]

263. atorvastatin-acyl-glucuronide / G2 diffusion extracellular to periplasm (ATVACYLGLUCtex)
   atorvastatin-acyl-glucuronide / G2 [extracellular space] ⇌ atorvastatin-acyl-glucuronide / G2 [periplasm]

264. Glucuronate transport in via proton symport atorvastatin-acyl-glucuronide / G2, periplasmatic (ATVACYLGLUCt2pp)
   atorvastatin-acyl-glucuronide / G2 [periplasm] + H+ [periplasm] → atorvastatin-acyl-glucuronide / G2 [cytosol] + H+ [cytosol]

265. atorvastatin-ether-glucuronide -G1 diffusion extracellular to periplasm (ATVETHGLUCtex)
   atorvastatin-ether-glucuronide -G1 [extracellular space] ⇌ atorvastatin-ether-glucuronide -G1 [periplasm]

266. Glucuronate transport in via proton symport atorvastatin-ether-glucuronide -G1, periplasmatic (ATVETHGLUCt2pp)
   atorvastatin-ether-glucuronide -G1 [periplasm] + H+ [periplasm] → atorvastatin-ether-glucuronide -G1 [cytosol] + H+ [cytosol]

267. atorvastatin-lactone-ether-glucuronide / G3 diffusion extracellular to periplasm (ATVLACGLUCtex)
   atorvastatin-lactone-ether-glucuronide / G3 [extracellular space] ⇌ atorvastatin-lactone-ether-glucuronide / G3 [periplasm]

268. Glucuronate transport in via proton symport atorvastatin-lactone-ether-glucuronide / G3, periplasmatic (ATVLACGLUCt2pp)
   atorvastatin-lactone-ether-glucuronide / G3 [periplasm] + H+ [periplasm] → atorvastatin-lactone-ether-glucuronide / G3 [cytosol] + H+ [cytosol]

269. beta-glucuronidase reaction product export atorvastatin-lactone, periplasmatic (ATVLACtepp)
   atorvastatin-lactone [cytosol] → atorvastatin-lactone [periplasm]

270. atorvastatin-lactone diffusion extracellular to periplasm (ATVLACtex)
   atorvastatin-lactone [extracellular space] ⇌ atorvastatin-lactone [periplasm]

271. Bis-(P-Hydroxy-Phenyl)-Pyridyl-2-Methane Glucuronide diffusion extracellular to periplasm (BHPM_GLCtex)
   Bis-(P-Hydroxy-Phenyl)-Pyridyl-2-Methane Glucuronide [extracellular space] ⇌ Bis-(P-Hydroxy-Phenyl)-Pyridyl-2-Methane Glucuronide [periplasm]

272. Glucuronate transport in via proton symport Bis-(P-Hydroxy-Phenyl)-Pyridyl-2-Methane Glucuronide, periplasmatic (BHPM_GLCt2pp)
   Bis-(P-Hydroxy-Phenyl)-Pyridyl-2-Methane Glucuronide [periplasm] + H+ [periplasm] → Bis-(P-Hydroxy-Phenyl)-Pyridyl-2-Methane Glucuronide [cytosol] + H+ [cytosol]

273. beta-glucuronidase reaction product export (Bis-(P-Hydroxyphenyl)-Pyridyl-2-Methane, periplasmatic (BHPMtepp)
   (Bis-(P-Hydroxyphenyl)-Pyridyl-2-Methane [cytosol] → (Bis-(P-Hydroxyphenyl)-Pyridyl-2-Methane [periplasm]

274. (Bis-(P-Hydroxyphenyl)-Pyridyl-2-Methane diffusion extracellular to periplasm (BHPMtex)
   (Bis-(P-Hydroxyphenyl)-Pyridyl-2-Methane [extracellular space] ⇌ (Bis-(P-Hydroxyphenyl)-Pyridyl-2-Methane [periplasm]

275. beta-glucuronidase reaction product export BILR 355, periplasmatic (BILR_355tepp)
   BILR 355 [cytosol] → BILR 355 [periplasm]

276. BILR 355 diffusion extracellular to periplasm (BILR_355tex)
   BILR 355 [extracellular space] ⇌ BILR 355 [periplasm]

277. BILR M10 diffusion extracellular to periplasm (BILR_M10tex)
   BILR M10 [extracellular space] ⇌ BILR M10 [periplasm]

278. Glucuronate transport in via proton symport BILR M10, periplasmatic (BILR_M10t2pp)
   BILR M10 [periplasm] + H+ [periplasm] → BILR M10 [cytosol] + H+ [cytosol]

279. BILR M12 diffusion extracellular to periplasm (BILR_M12tex)
   BILR M12 [extracellular space] ⇌ BILR M12 [periplasm]

280. Glucuronate transport in via proton symport BILR M12, periplasmatic (BILR_M12t2pp)
   BILR M12 [periplasm] + H+ [periplasm] → BILR M12 [cytosol] + H+ [cytosol]

281. beta-glucuronidase reaction product export BILR M14, periplasmatic (BILR_M14tepp)
   BILR M14 [cytosol] → BILR M14 [periplasm]

282. BILR M14 diffusion extracellular to periplasm (BILR_M14tex)
   BILR M14 [extracellular space] ⇌ BILR M14 [periplasm]

283. BILR M15 diffusion extracellular to periplasm (BILR_M15tex)
   BILR M15 [extracellular space] ⇌ BILR M15 [periplasm]

284. Glucuronate transport in via proton symport BILR M15, periplasmatic (BILR_M15t2pp)
   BILR M15 [periplasm] + H+ [periplasm] → BILR M15 [cytosol] + H+ [cytosol]

285. BILR M16 diffusion extracellular to periplasm (BILR_M16tex)
   BILR M16 [extracellular space] ⇌ BILR M16 [periplasm]

286. Glucuronate transport in via proton symport BILR M16, periplasmatic (BILR_M16t2pp)
   BILR M16 [periplasm] + H+ [periplasm] → BILR M16 [cytosol] + H+ [cytosol]

287. beta-glucuronidase reaction product export BILR M7, periplasmatic (BILR_M7tepp)
   BILR M7 [cytosol] → BILR M7 [periplasm]

288. BILR M7 diffusion extracellular to periplasm (BILR_M7tex)
   BILR M7 [extracellular space] ⇌ BILR M7 [periplasm]

289. Bosentan Glucuronide diffusion extracellular to periplasm (BSN_GLCtex)
   Bosentan Glucuronide [extracellular space] ⇌ Bosentan Glucuronide [periplasm]

290. Glucuronate transport in via proton symport Bosentan Glucuronide, periplasmatic (BSN_GLCt2pp)
   Bosentan Glucuronide [periplasm] + H+ [periplasm] → Bosentan Glucuronide [cytosol] + H+ [cytosol]

291. beta-glucuronidase reaction product export Bosentan, periplasmatic (BSNtepp)
   Bosentan [cytosol] → Bosentan [periplasm]

292. Bosentan diffusion extracellular to periplasm (BSNtex)
   Bosentan [extracellular space] ⇌ Bosentan [periplasm]

293. Biotin diffusion extracellular to periplasm (BTNtex)
   Biotin [extracellular space] ⇌ Biotin [periplasm]

294. Biotin uptake via permease (reversible), periplasmatic (BTNT5rpp)
   Biotin [periplasm] ⇌ Biotin [cytosol]

295. butanesulfonate diffusion extracellular to periplasm (BUTSO3tex)
   butanesulfonate [extracellular space] ⇌ butanesulfonate [periplasm]

296. butanesulfonate transport via ABC system, periplasmatic (BUTSO3abcpp)
   ATP [cytosol] + butanesulfonate [periplasm] + H2O [cytosol] → ADP [cytosol] + butanesulfonate [cytosol] + H+ [cytosol] + phosphate [cytosol]

297. Benzamide transport via proton symport, periplasm (BZAMt2rpp)
   Benzamide [periplasm] + H+ [periplasm] ⇌ Benzamide [cytosol] + H+ [cytosol]

298. Benzoic Acid Glucuronide diffusion extracellular to periplasm (BZ_GLCtex)
   Benzoic Acid Glucuronide [extracellular space] ⇌ Benzoic Acid Glucuronide [periplasm]

299. Glucuronate transport in via proton symport Benzoic Acid Glucuronide, periplasmatic (BZ_GLCt2pp)
   Benzoic Acid Glucuronide [periplasm] + H+ [periplasm] → Benzoic Acid Glucuronide [cytosol] + H+ [cytosol]

300. beta-glucuronidase reaction product export Benzoate, periplasmatic (BZtepp)
   benzoate [cytosol] → benzoate [periplasm]

301. benzoate diffusion extracellular to periplasm (BZtex)
   benzoate [extracellular space] ⇌ benzoate [periplasm]

302. chenodeoxycholate diffusion extracellular to periplasm (C02528tex)
   chenodeoxycholate [extracellular space] ⇌ chenodeoxycholate [periplasm]

303. Bile acid transport, chenodeoxycholate, periplasmatic (BIACt2pp)
   chenodeoxycholate [periplasm] + H+ [periplasm] ⇌ chenodeoxycholate [cytosol] + H+ [cytosol]

304. calcium(2+) diffusion extracellular to periplasm (CA2tex), EC 3.6.3.8
   calcium(2+) [extracellular space] ⇌ calcium(2+) [periplasm]

305. Calcium transport via proton antiport, irreversible, periplasmatic (CAt4ipp)
   calcium(2+) [periplasm] + H+ [cytosol] → calcium(2+) [cytosol] + H+ [periplasm]

306. S-carboxy ibuprofen glucuronide diffusion extracellular to periplasm (CARIBUPGLU_Stex)
   S-carboxy ibuprofen glucuronide [extracellular space] ⇌ S-carboxy ibuprofen glucuronide [periplasm]

307. Glucuronate transport in via proton symport (in),S-carboxy ibuprofen glucuronide, periplasmatic (CARIBUPGLU_St2pp)
   S-carboxy ibuprofen glucuronide [periplasm] + H+ [periplasm] → S-carboxy ibuprofen glucuronide [cytosol] + H+ [cytosol]

308. beta-glucuronidase reaction product export,S-carboxy ibuprofen, periplasmatic (CARIBUP_Stepp)
   S-carboxy ibuprofen [cytosol] → S-carboxy ibuprofen [periplasm]

309. S-carboxy ibuprofen diffusion extracellular to periplasm (CARIBUP_Stex)
   S-carboxy ibuprofen [extracellular space] ⇌ S-carboxy ibuprofen [periplasm]

310. Cob(I)alamin diffusion extracellular to periplasm (CBL1tex)
   Cob(I)alamin [extracellular space] ⇌ Cob(I)alamin [periplasm]

311. Cob(1)alamin transport via ABC system, periplasmatic (CBL1abcpp), EC 3.6.3.33
   ATP [cytosol] + Cob(I)alamin [periplasm] + H2O [cytosol] → ADP [cytosol] + Cob(I)alamin [cytosol] + H+ [cytosol] + phosphate [cytosol]

312. Cobalamin secretion, periplasmatic (CBl1tepp)
   Cob(I)alamin [cytosol] → Cob(I)alamin [periplasm]

313. Cob(II)alamin diffusion extracellular to periplasm (CBL2tex)
   Cob(II)alamin [extracellular space] ⇌ Cob(II)alamin [periplasm]

314. Cob(II)alamin transport via ABC system, periplasmatic (CBL2abcpp)
   ATP [cytosol] + Cob(II)alamin [periplasm] + H2O [cytosol] → ADP [cytosol] + Cob(II)alamin [cytosol] + H+ [cytosol] + phosphate [cytosol]

315. Carbamazepine Glucuronide diffusion extracellular to periplasm (CBZ_GLCtex)
   Carbamazepine Glucuronide [extracellular space] ⇌ Carbamazepine Glucuronide [periplasm]

316. Glucuronate transport in via proton symport Carbamazepine Glucuronide, periplasmatic (CBZ_GLCt2pp)
   Carbamazepine Glucuronide [periplasm] + H+ [periplasm] → Carbamazepine Glucuronide [cytosol] + H+ [cytosol]

317. beta-glucuronidase reaction product export Carbamazepine, periplasmatic (CBZtepp)
   Carbamazepine [cytosol] → Carbamazepine [periplasm]

318. Carbamazepine diffusion extracellular to periplasm (CBZtex)
   Carbamazepine [extracellular space] ⇌ Carbamazepine [periplasm]

319. cadmium transport out via ABC system, periplasmatic (CD2abc1pp)
   ATP [cytosol] + Cadmium [cytosol] + H2O [cytosol] → ADP [cytosol] + Cadmium [periplasm] + H+ [cytosol] + phosphate [cytosol]

320. Cadmium diffusion extracellular to periplasm (CD2tex)
   Cadmium [extracellular space] ⇌ Cadmium [periplasm]

321. CD6168 Glucuronide diffusion extracellular to periplasm (CD6168_GLCtex)
   CD6168 Glucuronide [extracellular space] ⇌ CD6168 Glucuronide [periplasm]

322. Glucuronate transport in via proton symport CD6168 Glucuronide, periplasmatic (CD6168_GLCt2pp)
   CD6168 Glucuronide [periplasm] + H+ [periplasm] → CD6168 Glucuronide [cytosol] + H+ [cytosol]

323. beta-glucuronidase reaction product export CD6168, periplasmatic (CD6168tepp)
   CD6168 [cytosol] → CD6168 [periplasm]

324. CD6168 diffusion extracellular to periplasm (CD6168tex)
   CD6168 [extracellular space] ⇌ CD6168 [periplasm]

325. L-cysteinylglycine diffusion extracellular to periplasm (CGLYtex)
   L-cysteinylglycine [extracellular space] ⇌ L-cysteinylglycine [periplasm]

326. L-cysteinylglycine transport via ABC system, periplasmatic (CGLYabcpp)
   ATP [cytosol] + L-cysteinylglycine [periplasm] + H2O [cytosol] → ADP [cytosol] + L-cysteinylglycine [cytosol] + H+ [cytosol] + phosphate [cytosol]

327. Chloramphenicol 3-Glucuronide diffusion extracellular to periplasm (CHLPHNCL_GLCtex)
   Chloramphenicol 3-Glucuronide [extracellular space] ⇌ Chloramphenicol 3-Glucuronide [periplasm]

328. Glucuronate transport in via proton symport Chloramphenicol 3-Glucuronide, periplasmatic (CHLPHNCL_GLCt2pp)
   Chloramphenicol 3-Glucuronide [periplasm] + H+ [periplasm] → Chloramphenicol 3-Glucuronide [cytosol] + H+ [cytosol]

329. beta-glucuronidase reaction product export Chloramphenicol, periplasmatic (CHLPHNCLtepp)
   Chloramphenicol [cytosol] → Chloramphenicol [periplasm]

330. Chloramphenicol diffusion extracellular to periplasm (CHLPHNCLtex)
   Chloramphenicol [extracellular space] ⇌ Chloramphenicol [periplasm]

331. Cholate diffusion extracellular to periplasm (CHOLATEtex)
   Cholate [extracellular space] ⇌ Cholate [periplasm]

332. Bile acid transport, cholate, periplasmatic (BIACt1pp)
   Cholate [periplasm] + H+ [periplasm] ⇌ Cholate [cytosol] + H+ [cytosol]

333. Choline diffusion extracellular to periplasm (CHOLtex)
   Choline [extracellular space] ⇌ Choline [periplasm]

334. choline transport via proton symport, reversible, periplasmatic (CHLt2rpp)
   Choline [periplasm] + H+ [periplasm] ⇌ Choline [cytosol] + H+ [cytosol]

335. Citrate diffusion extracellular to periplasm (CITtex)
   Citrate [extracellular space] ⇌ Citrate [periplasm]

336. Citrate transport via succinate antiport, periplasmatic (CITt7pp)
   Citrate [periplasm] + Succinate [cytosol] ⇌ Citrate [cytosol] + Succinate [periplasm]

337. succinate transport via proton symport (2 H), periplasmatic (SUCCt2_2pp)
   2 H+ [periplasm] + Succinate [periplasm] → 2 H+ [cytosol] + Succinate [cytosol]

338. Succinate transport via diffusion, periplasmatic (SUCCtpp)
   Succinate [cytosol] ⇌ Succinate [periplasm]

339. Succintate transport via proton symport (3 H), periplasmatic (SUCCt2_3pp)
   3 H+ [periplasm] + Succinate [periplasm] → 3 H+ [cytosol] + Succinate [cytosol]

340. Succinate diffusion extracellular to periplasm (SUCCtex)
   Succinate [extracellular space] ⇌ Succinate [periplasm]

341. Carboxycelecoxib Glucuronide diffusion extracellular to periplasm (CLCXB_C_GLCtex)
   Carboxycelecoxib Glucuronide [extracellular space] ⇌ Carboxycelecoxib Glucuronide [periplasm]

342. Glucuronate transport in via proton symport Carboxycelecoxib Glucuronide, periplasmatic (CLCXB_C_GLCt2pp)
   Carboxycelecoxib Glucuronide [periplasm] + H+ [periplasm] → Carboxycelecoxib Glucuronide [cytosol] + H+ [cytosol]

343. beta-glucuronidase reaction product export Carboxycelecoxib, periplasmatic (CLCXB_Ctepp)
   Carboxycelecoxib [cytosol] → Carboxycelecoxib [periplasm]

344. Carboxycelecoxib diffusion extracellular to periplasm (CLCXB_Ctex)
   Carboxycelecoxib [extracellular space] ⇌ Carboxycelecoxib [periplasm]

345. Celecoxib Glucuronide diffusion extracellular to periplasm (CLCXB_GLCtex)
   Celecoxib Glucuronide [extracellular space] ⇌ Celecoxib Glucuronide [periplasm]

346. Glucuronate transport in via proton symport Celecoxib Glucuronide, periplasmatic (CLCXB_GLCt2pp)
   Celecoxib Glucuronide [periplasm] + H+ [periplasm] → Celecoxib Glucuronide [cytosol] + H+ [cytosol]

347. beta-glucuronidase reaction product export Celecoxib, periplasmatic (CLCXBtepp)
   Celecoxib [cytosol] → Celecoxib [periplasm]

348. Celecoxib diffusion extracellular to periplasm (CLCXBtex)
   Celecoxib [extracellular space] ⇌ Celecoxib [periplasm]

349. beta-glucuronidase reaction product export Clopidogrel Carboxylic Acid, periplasmatic (CLOBI_Ctepp)
   Clopidogrel Carboxylic Acid [cytosol] → Clopidogrel Carboxylic Acid [periplasm]

350. Clopidogrel Carboxylic Acid diffusion extracellular to periplasm (CLOBI_Ctex)
   Clopidogrel Carboxylic Acid [extracellular space] ⇌ Clopidogrel Carboxylic Acid [periplasm]

351. Clopidogrel Acyl-Beta-D-Glucuronide diffusion extracellular to periplasm (CLOBI_GLCtex)
   Clopidogrel Acyl-Beta-D-Glucuronide [extracellular space] ⇌ Clopidogrel Acyl-Beta-D-Glucuronide [periplasm]

352. Glucuronate transport in via proton symport Clopidogrel Acyl-Beta-D-Glucuronide, periplasmatic (CLOBI_GLCt2pp)
   Clopidogrel Acyl-Beta-D-Glucuronide [periplasm] + H+ [periplasm] → Clopidogrel Acyl-Beta-D-Glucuronide [cytosol] + H+ [cytosol]

353. Chloride diffusion extracellular to periplasm (CLtex)
   Chloride [extracellular space] ⇌ Chloride [periplasm]

354. Major Facilitator(MFS) TCDB:2.A.1.14.6, periplasmatic (r2137pp)
   Chloride [periplasm] ⇌ Chloride [cytosol]

355. carbon dioxide diffusion extracellular to periplasm (CO2tex)
   CO2 [extracellular space] ⇌ CO2 [periplasm]

356. CO2 Transporter via Diffusion, periplasmatic (CO2tpp)
   CO2 [periplasm] ⇌ CO2 [cytosol]

357. Co2+ diffusion extracellular to periplasm (COBALT2tex)
   Co2+ [extracellular space] ⇌ Co2+ [periplasm]

358. cobalt transport in/out via permease (no H+), periplasmatic (COBALTt5pp)
   Co2+ [cytosol] ⇌ Co2+ [periplasm]

359. L-Carnitine diffusion extracellular to periplasm (CRNtex)
   L-Carnitine [extracellular space] ⇌ L-Carnitine [periplasm]

360. Carnitine/butyrobetaine antiporter, periplasmatic (CRNt7pp)
   L-Carnitine [periplasm] + gamma-butyrobetaine [cytosol] ⇌ L-Carnitine [cytosol] + gamma-butyrobetaine [periplasm]

361. gamma-butyrobetaine diffusion extracellular to periplasm (GBBTNtex)
   gamma-butyrobetaine [extracellular space] ⇌ gamma-butyrobetaine [periplasm]

362. beta-glucuronidase reaction product export cerivastatin-M1, periplasmatic (CRVSM1tepp)
   cerivastatin-M1 [cytosol] → cerivastatin-M1 [periplasm]

363. cerivastatin-M1 diffusion extracellular to periplasm (CRVSM1tex)
   cerivastatin-M1 [extracellular space] ⇌ cerivastatin-M1 [periplasm]

364. beta-glucuronidase reaction product export cerivastatin-M23, periplasmatic (CRVSM23tepp)
   cerivastatin-M23 [cytosol] → cerivastatin-M23 [periplasm]

365. cerivastatin-M23 diffusion extracellular to periplasm (CRVSM23tex)
   cerivastatin-M23 [extracellular space] ⇌ cerivastatin-M23 [periplasm]

366. cytosine diffusion extracellular to periplasm (CSNtex)
   cytosine [extracellular space] ⇌ cytosine [periplasm]

367. cytosine transport in via proton symport, periplasmatic (CSNt2pp)
   cytosine [periplasm] + H+ [periplasm] → cytosine [cytosol] + H+ [cytosol]

368. crotonobetaine diffusion extracellular to periplasm (CTBTtex)
   crotonobetaine [extracellular space] ⇌ crotonobetaine [periplasm]

369. Crotonobetaine transport, periplasmatic (CTBTtpp)
   crotonobetaine [cytosol] → crotonobetaine [periplasm]

370. Cu2+ diffusion extracellular to periplasm (CU2tex)
   Cu2+ [extracellular space] ⇌ Cu2+ [periplasm]

371. Copper transport via ABC system, periplasmatic (Cuabcpp)
   ATP [cytosol] + Cu2+ [periplasm] + H2O [cytosol] → ADP [cytosol] + Cu2+ [cytosol] + H+ [cytosol] + phosphate [cytosol]

372. Copper export via ATPase, periplasmatic (Cut1pp)
   ATP [cytosol] + Cu2+ [cytosol] + H2O [cytosol] → ADP [cytosol] + Cu2+ [periplasm] + H+ [cytosol] + phosphate [cytosol]